One subsystem of C_beijerinckii_13821 (DriesClose/Validation-PaRMMoSaHN), a genome-scale metabolic model of an organism or community that the file does not name: 4 reactions and 2 genes.

1. N-Acetyl-D-glucosamine-6-phosphate amidohydrolase, EC 3.5.1.25, 3.5.1.80
   H2O + N-Acetyl-D-glucosamine 6-phosphate -> Acetate + D-Glucosamine phosphate  (cytosol)
   Genes: EGBHEG_08640

2. N-Acetyl-D-galactosamine 6-phosphate amidohydrolase, EC 3.5.1.25, 3.5.1.80
   H2O + N-Acetyl-D-galactosamine 6-phosphate <-> Acetate + D-Galactosamine 6-phosphate  (cytosol)
   Genes: EGBHEG_08640

3. D-glucosamine-6-phosphate aminohydrolase (ketol isomerizing), EC 3.5.99.6, 5.3.1.10
   H2O + D-Glucosamine phosphate -> NH3 + D-fructose-6-phosphate  (cytosol)
   Genes: EGBHEG_08650

4. D-glucosamine-6-phosphate aminohydrolase (ketol isomerizing), EC 3.5.99.6, 5.3.1.10
   H2O + D-Glucosamine phosphate -> NH3 + 6-O-phosphonato-beta-D-fructofuranose  (cytosol)
   Genes: EGBHEG_08650

Subsystem: N-acetylglucosamine degradation I